Butanoate metabolism in an organism or community that the file does not name
Subsystem of gapfilled_cpd10515_c0 (C-CoMP-STC/GEM-mit1002), a genome-scale metabolic model of an organism or community that the file does not name. It holds 9 reactions and 7 genes.
The model file names no subsystems; reactions are grouped by the subsystem or pathway that their identifiers have in BiGG, VMH, KEGG or MetaCyc, so a group may be only a fragment of its pathway.

1. Acetoacetate:CoA ligase (AMP-forming) (rxn00988_c0), EC 6.2.1.16
   ATP + CoA + Acetoacetate → PPi + AMP + H+ + Acetoacetyl-CoA  (cytosol)
   Genes: 2502 or 3251 or 2279 or 2454 or 744 or 2455 or 781

2. 4-Hydroxybutanoate:NAD+ oxidoreductase (rxn01201_c0), EC 1.1.1.61, 1.2.1.16
   NAD + 4-Hydroxybutanoate ⇌ NADH + H+ + 4-Oxobutanoate  (cytosol)

3. 4-hydroxybutanoate:NADP+ oxidoreductase (rxn16141_c0), EC 1.1.1.-, 1.1.1.co, 1.2.1.16
   NADP + 4-Hydroxybutanoate ⇌ NADPH + H+ + 4-Oxobutanoate  (cytosol)

4. butanal:NAD+ oxidoreductase (CoA-acylating) (rxn00869_c0), EC 1.2.1.10, 1.2.1.57, 1.2.1.87
   NAD + CoA + Butanal ⇌ NADH + H+ + Butyryl-CoA  (cytosol)

5. Butanoyl-CoA:acetate CoA-transferase (rxn00875_c0), EC 2.8.3.8
   Acetate + Butyryl-CoA ⇌ Acetyl-CoA + Butyrate  (cytosol)

6. acetyl-CoA: 4-hydroxybutanoate CoA transferase (rxn03641_c0), EC 2.8.3.-
   Acetyl-CoA + 4-Hydroxybutanoate ⇌ Acetate + 4-Hydroxybutyryl-CoA  (cytosol)

7. (E)-Glutaconate CoA-transferase (rxn02810_c0), EC 2.8.3.12
   Acetyl-CoA + 2-Hydroxyglutarate ⇌ Acetate + 2-Hydroxyglutaryl-CoA  (cytosol)

8. Butanoate:CoA ligase (AMP-forming) (rxn00873_c0), EC 6.2.1.2, 6.2.1.3
   ATP + CoA + Butyrate → PPi + AMP + H+ + Butyryl-CoA  (cytosol)

9. butanoyl-CoA:phosphate butanoyltransferase (rxn00871_c0), EC 2.3.1.19
   Phosphate + Butyryl-CoA ⇌ CoA + Butanoylphosphate  (cytosol)